A KEGG organism pathway
Organism: Haloprofundus sp. MHR1 (Prokaryotes > Archaea > Methanobacteriota > Haloprofundus)
Genes are placed on KEGG's reference pathway by orthology. The organism may not use every step.

[Reaction sequence 1]
Step 1: 3-Methyl-2-oxobutanoic acid => 2-Dehydropantoate. 5,10-Methylenetetrahydrofolate + 3-Methyl-2-oxobutanoic acid + H2O <=> Tetrahydrofolate + 2-Dehydropantoate (R01226, EC 2.1.2.11). Catalysed by 3-methyl-2-oxobutanoate hydroxymethyltransferase: panB (FCF25_05315).
Step 2: 2-Dehydropantoate => (R)-Pantoate. (R)-Pantoate + NADP+ <=> 2-Dehydropantoate + NADPH + H+ (R02472, EC 1.1.1.169). Catalysed by 2-dehydropantoate 2-reductase: FCF25_07005.
Step 3: (R)-Pantoate => (R)-4-Phosphopantoate. ATP + (R)-Pantoate <=> ADP + (R)-4-Phosphopantoate (R09378, EC 2.7.1.169). Catalysed by pantoate kinase: FCF25_10415.
Step 4: (R)-4-Phosphopantoate => D-4'-Phosphopantothenate. ATP + (R)-4-Phosphopantoate + beta-Alanine <=> AMP + Diphosphate + D-4'-Phosphopantothenate (R09379, EC 6.3.2.36). Catalysed by 4-phosphopantoate---beta-alanine ligase: FCF25_10420.
Step 5: D-4'-Phosphopantothenate => (R)-4'-Phosphopantothenoyl-L-cysteine. CTP + D-4'-Phosphopantothenate + L-Cysteine <=> CMP + Diphosphate + (R)-4'-Phosphopantothenoyl-L-cysteine (R04231, EC 6.3.2.5). Catalysed by phosphopantothenoylcysteine decarboxylase / phosphopantothenate---cysteine ligase: coaBC (FCF25_11960).
Step 6: (R)-4'-Phosphopantothenoyl-L-cysteine => Pantetheine 4'-phosphate. (R)-4'-Phosphopantothenoyl-L-cysteine <=> Pantetheine 4'-phosphate + CO2 (R03269, EC 4.1.1.36). Catalysed by phosphopantothenoylcysteine decarboxylase / phosphopantothenate---cysteine ligase: coaBC.
Step 7: Pantetheine 4'-phosphate => Dephospho-CoA. ATP + Pantetheine 4'-phosphate <=> Diphosphate + Dephospho-CoA (R03035, EC 2.7.7.3). Catalysed by pantetheine-phosphate adenylyltransferase: FCF25_15260.
Step 8: Dephospho-CoA => CoA. GTP + Dephospho-CoA <=> GDP + CoA (R12608, EC 2.7.1.237). Catalysed by GTP-dependent dephospho-CoA kinase: FCF25_00870.

[Reaction sequence 2]
Step 1: L-Glutamine => Carbamoyl phosphate. 2 ATP + L-Glutamine + HCO3- + H2O <=> 2 ADP + Orthophosphate + L-Glutamate + Carbamoyl phosphate (R00575, EC 6.3.5.5). Catalysed by carbamoyl-phosphate synthase large subunit: carB (FCF25_03415); carbamoyl-phosphate synthase small subunit: carA (FCF25_03885).
Step 2: Carbamoyl phosphate => N-Carbamoyl-L-aspartate. Carbamoyl phosphate + L-Aspartate <=> Orthophosphate + N-Carbamoyl-L-aspartate (R01397, EC 2.1.3.2). Catalysed by aspartate carbamoyltransferase catalytic subunit: pyrB (FCF25_13610); aspartate carbamoyltransferase regulatory subunit: FCF25_13605.
Step 3: N-Carbamoyl-L-aspartate => (S)-Dihydroorotate. (S)-Dihydroorotate + H2O <=> N-Carbamoyl-L-aspartate (R01993, EC 3.5.2.3). Catalysed by dihydroorotase: FCF25_00440.
Step 4: (S)-Dihydroorotate => Orotate. (S)-Dihydroorotate + Quinone <=> Orotate + Hydroquinone (R01868, EC 1.3.5.2). Catalysed by dihydroorotate dehydrogenase: FCF25_06190.
Step 5: Orotate + 5-Phospho-alpha-D-ribose 1-diphosphate => Orotidine 5'-phosphate. Orotidine 5'-phosphate + Diphosphate <=> Orotate + 5-Phospho-alpha-D-ribose 1-diphosphate (R01870, EC 2.4.2.10). Catalysed by orotate phosphoribosyltransferase: FCF25_08470.
Step 6: Orotidine 5'-phosphate => UMP. Orotidine 5'-phosphate <=> UMP + CO2 (R00965, EC 4.1.1.23). Catalysed by orotidine-5'-phosphate decarboxylase: pyrF (FCF25_02940).

[Reaction sequence 3]
Step 1: 5-Amino-6-(1-D-ribitylamino)uracil => 5-Amino-5-(4-hydroxybenzyl)-6-(D-ribitylimino)-5,6-dihydrouracil. 5-Amino-6-(1-D-ribitylamino)uracil + L-Tyrosine + S-Adenosyl-L-methionine <=> 5-Amino-5-(4-hydroxybenzyl)-6-(D-ribitylimino)-5,6-dihydrouracil + Iminoglycine + L-Methionine + 5'-Deoxyadenosine (R12161, EC 2.5.1.147). Catalysed by 5-amino-6-(D-ribitylamino)uracil---L-tyrosine 4-hydroxyphenyl transferase: cofH (FCF25_02470).
Step 2: 5-Amino-5-(4-hydroxybenzyl)-6-(D-ribitylimino)-5,6-dihydrouracil => 7,8-Didemethyl-8-hydroxy-5-deazariboflavin. 5-Amino-5-(4-hydroxybenzyl)-6-(D-ribitylimino)-5,6-dihydrouracil + S-Adenosyl-L-methionine <=> 7,8-Didemethyl-8-hydroxy-5-deazariboflavin + Ammonia + L-Methionine + 5'-Deoxyadenosine (R12162, EC 4.3.1.32). Catalysed by 7,8-didemethyl-8-hydroxy-5-deazariboflavin synthase: cofG (FCF25_02485).
Step 3: New starting compound: (2S)-2-Phospholactate => (2S)-Lactyl-2-diphospho-5'-guanosine. (2S)-2-Phospholactate + GTP <=> (2S)-Lactyl-2-diphospho-5'-guanosine + Diphosphate (R09397, EC 2.7.7.68). Catalysed by 2-phospho-L-lactate/phosphoenolpyruvate guanylyltransferase: cofC (FCF25_02490).
Step 4: (2S)-Lactyl-2-diphospho-5'-guanosine + 7,8-Didemethyl-8-hydroxy-5-deazariboflavin => Coenzyme F420-0. 7,8-Didemethyl-8-hydroxy-5-deazariboflavin + (2S)-Lactyl-2-diphospho-5'-guanosine <=> Coenzyme F420-0 + GMP (R09398, EC 2.7.8.28). Catalysed by LPPG:FO 2-phospho-L-lactate transferase: FCF25_04540.
Step 5: Coenzyme F420-0 => Coenzyme F420-1. Coenzyme F420-0 + GTP + L-Glutamate <=> Coenzyme F420-1 + GDP + Orthophosphate (R09399, EC 6.3.2.31). Catalysed by coenzyme F420-0:L-glutamate ligase / coenzyme F420-1:gamma-L-glutamate ligase: FCF25_00720.
Step 6: Coenzyme F420-1 => Coenzyme F420. Coenzyme F420-1 + GTP + L-Glutamate <=> Coenzyme F420 + GDP + Orthophosphate (R09400, EC 6.3.2.34). Catalysed by coenzyme F420-0:L-glutamate ligase / coenzyme F420-1:gamma-L-glutamate ligase: FCF25_00720.

[Reaction sequence 4]
Step 1: UMP <=> UDP. ATP + UMP <=> ADP + UDP (R00158, EC 2.7.4.22). Catalysed by uridylate kinase: FCF25_01085.
Step 2: UDP <=> UTP. ATP + UDP <=> ADP + UTP (R00156, EC 2.7.4.6). Catalysed by nucleoside-diphosphate kinase: FCF25_05230.
Step 3: UTP => CTP. ATP + UTP + Ammonia <=> ADP + Orthophosphate + CTP (R00571, EC 6.3.4.2). Catalysed by CTP synthase: pyrG (FCF25_02705). Alternatively: ATP + UTP + L-Glutamine + H2O <=> ADP + Orthophosphate + CTP + L-Glutamate (R00573, EC 6.3.4.2). Catalysed by CTP synthase: pyrG.
Step 4: CTP <=> CDP. ATP + CDP <=> ADP + CTP (R00570, EC 2.7.4.6). Catalysed by nucleoside-diphosphate kinase: FCF25_05230.

[Reaction sequence 5]
Step 1: GTP => (8S)-3',8-Cyclo-7,8-dihydroguanosine 5'-triphosphate. GTP + S-Adenosyl-L-methionine + Reduced acceptor <=> (8S)-3',8-Cyclo-7,8-dihydroguanosine 5'-triphosphate + 5'-Deoxyadenosine + L-Methionine + Acceptor (R09394, EC 4.1.99.22). Catalysed by GTP 3',8-cyclase: moaA (FCF25_04945).
Step 2: (8S)-3',8-Cyclo-7,8-dihydroguanosine 5'-triphosphate => Precursor Z. (8S)-3',8-Cyclo-7,8-dihydroguanosine 5'-triphosphate + H2O <=> Precursor Z + Diphosphate (R11372, EC 4.6.1.17). Catalysed by cyclic pyranopterin monophosphate synthase: moaC (FCF25_14225).
Step 3: Precursor Z => Molybdopterin. Precursor Z + 2 Thiocarboxy-[sulfur-carrier protein] <=> Molybdopterin + 2 Sulfur-carrier protein (R09395, EC 2.8.1.12). Catalysed by molybdopterin synthase catalytic subunit: FCF25_01090.
Step 4: Molybdopterin => Adenylated molybdopterin. ATP + Molybdopterin <=> Diphosphate + Adenylated molybdopterin (R09726, EC 2.7.7.75). Catalysed by molybdopterin adenylyltransferase: FCF25_03940.
Step 5: Adenylated molybdopterin => Molybdoenzyme molybdenum cofactor. Adenylated molybdopterin + Molybdate <=> Molybdoenzyme molybdenum cofactor + AMP + H2O (R09735, EC 2.10.1.1). Catalysed by molybdopterin molybdotransferase: FCF25_03670, FCF25_03675.

[Reaction sequence 6]
Step 1: IMP => N6-(1,2-Dicarboxyethyl)-AMP. GTP + IMP + L-Aspartate <=> GDP + Orthophosphate + N6-(1,2-Dicarboxyethyl)-AMP (R01135, EC 6.3.4.4). Catalysed by adenylosuccinate synthase: FCF25_12860.
Step 2: N6-(1,2-Dicarboxyethyl)-AMP => AMP. N6-(1,2-Dicarboxyethyl)-AMP <=> Fumarate + AMP (R01083, EC 4.3.2.2). Catalysed by adenylosuccinate lyase: purB (FCF25_11710).
Step 3: AMP => ADP. ATP + AMP <=> 2 ADP (R00127, EC 2.7.4.3). Catalysed by adenylate kinase: FCF25_04010; adenylate kinase: FCF25_13090.
Step 4: ADP => ATP. ATP + NDP <=> ADP + Nucleoside triphosphate (R00331, EC 2.7.4.6). Catalysed by nucleoside-diphosphate kinase: FCF25_05230.

[Reaction sequence 7 (genes listed for only part of it)]
Step 1: L-Glutamate => L-Glutamyl-tRNA(Glu). tRNA(Glu) + L-Glutamate + ATP <=> L-Glutamyl-tRNA(Glu) + Diphosphate + AMP (R05578, EC 6.1.1.17). Catalysed by glutamyl-tRNA synthetase: FCF25_05260.
Step 2: L-Glutamyl-tRNA(Glu) => (S)-4-Amino-5-oxopentanoate. L-Glutamyl-tRNA(Glu) + NADPH + H+ <=> (S)-4-Amino-5-oxopentanoate + tRNA(Glu) + NADP+ (R04109, EC 1.2.1.70). Catalysed by glutamyl-tRNA reductase: FCF25_03645.
Step 3: (S)-4-Amino-5-oxopentanoate => 5-Aminolevulinate. 5-Aminolevulinate <=> (S)-4-Amino-5-oxopentanoate (R02272, EC 5.4.3.8). Catalysed by glutamate-1-semialdehyde 2,1-aminomutase: FCF25_07070.
Step 4: 5-Aminolevulinate => Porphobilinogen. 2 5-Aminolevulinate <=> Porphobilinogen + 2 H2O (R00036, EC 4.2.1.24). Catalysed by porphobilinogen synthase: hemB (FCF25_07090).
Step 5: Porphobilinogen => Hydroxymethylbilane. 4 Porphobilinogen + H2O <=> Hydroxymethylbilane + 4 Ammonia (R00084, EC 2.5.1.61). Catalysed by hydroxymethylbilane synthase: hemC (FCF25_07055).
Step 6: Hydroxymethylbilane => Uroporphyrinogen III. Hydroxymethylbilane <=> Uroporphyrinogen III + H2O (R03165, EC 4.2.1.75). Catalysed by uroporphyrinogen-III synthase: FCF25_07045.
Step 7: Uroporphyrinogen III => Coproporphyrinogen III. Reaction R03197. No gene is listed for this step.
Step 8: Coproporphyrinogen III => Protoporphyrinogen IX. Reaction R03220 or R06895. No gene is listed for this step.
Step 9: Protoporphyrinogen IX => Protoporphyrin. Protoporphyrinogen IX + 3 Quinone <=> Protoporphyrin + 3 Hydroquinone (R09489, EC 1.3.5.3). Catalysed by menaquinone-dependent protoporphyrinogen oxidase: FCF25_04235.
Step 10: Protoporphyrin => Heme. Reaction R00310. No gene is listed for this step.

[Reaction sequence 8 (genes listed for only part of it)]
Step 1: L-Glutamyl-tRNA(Glu) => (S)-4-Amino-5-oxopentanoate. Reaction R04109 (FCF25_03645), as in step 2 of reaction sequence 7.
Step 2: (S)-4-Amino-5-oxopentanoate => 5-Aminolevulinate. Reaction R02272 (FCF25_07070), as in step 3 of reaction sequence 7.
Step 3: 5-Aminolevulinate => Porphobilinogen. Reaction R00036 (hemB), as in step 4 of reaction sequence 7.
Step 4: Porphobilinogen => Hydroxymethylbilane. Reaction R00084 (hemC), as in step 5 of reaction sequence 7.
Step 5: Hydroxymethylbilane => Uroporphyrinogen III. Reaction R03165 (FCF25_07045), as in step 6 of reaction sequence 7.
Step 6: Uroporphyrinogen III => Precorrin 2. 2 S-Adenosyl-L-methionine + Uroporphyrinogen III <=> 2 S-Adenosyl-L-homocysteine + Precorrin 2 (R03194, EC 2.1.1.107). Catalysed by uroporphyrin-III C-methyltransferase: cobA (FCF25_07050).
Step 7: Precorrin 2 => Sirohydrochlorin. Precorrin 2 + NAD+ <=> Sirohydrochlorin + NADH + H+ (R03947, EC 1.3.1.76). Catalysed by precorrin-2 dehydrogenase: FCF25_03640.
Step 8: Sirohydrochlorin => Siroheme. Reaction R02864. No gene is listed for this step.

[Reaction sequence 9 (genes listed for only part of it)]
Step 1: Chorismate <=> Isochorismate (R01717, EC 5.4.4.2). Catalysed by menaquinone-specific isochorismate synthase: FCF25_13545.
Step 2: Isochorismate => 2-Succinyl-5-enolpyruvyl-6-hydroxy-3-cyclohexene-1-carboxylate. Isochorismate + 2-Oxoglutarate <=> 2-Succinyl-5-enolpyruvyl-6-hydroxy-3-cyclohexene-1-carboxylate + CO2 (R08165, EC 2.2.1.9). Catalysed by 2-succinyl-5-enolpyruvyl-6-hydroxy-3-cyclohexene-1-carboxylate synthase: menD (FCF25_13555).
Step 3: 2-Succinyl-5-enolpyruvyl-6-hydroxy-3-cyclohexene-1-carboxylate => (1R,6R)-6-Hydroxy-2-succinylcyclohexa-2,4-diene-1-carboxylate. Reaction R08166. No gene is listed for this step.
Step 4: (1R,6R)-6-Hydroxy-2-succinylcyclohexa-2,4-diene-1-carboxylate => 2-Succinylbenzoate. 2-Succinylbenzoate + H2O <=> (1R,6R)-6-Hydroxy-2-succinylcyclohexa-2,4-diene-1-carboxylate (R04031, EC 4.2.1.113). Catalysed by o-succinylbenzoate synthase: FCF25_13575.
Step 5: 2-Succinylbenzoate => 2-Succinylbenzoyl-CoA. ATP + 2-Succinylbenzoate + CoA <=> AMP + Diphosphate + 2-Succinylbenzoyl-CoA (R04030, EC 6.2.1.26). Catalysed by o-succinylbenzoate---CoA ligase: menE (FCF25_14315).
Step 6: 2-Succinylbenzoyl-CoA => 1,4-Dihydroxy-2-naphthoyl-CoA. 2-Succinylbenzoyl-CoA <=> 1,4-Dihydroxy-2-naphthoyl-CoA + H2O (R07263, EC 4.1.3.36). Catalysed by naphthoate synthase: FCF25_13565.
Step 7: 1,4-Dihydroxy-2-naphthoyl-CoA => 1,4-Dihydroxy-2-naphthoate. Reaction R07262. No gene is listed for this step.
Step 8: 1,4-Dihydroxy-2-naphthoate + all-trans-Polyprenyl diphosphate => Demethylmenaquinol. all-trans-Polyprenyl diphosphate + 1,4-Dihydroxy-2-naphthoate <=> Demethylmenaquinol + Diphosphate + CO2 (R10757, EC 2.5.1.74). Catalysed by 1,4-dihydroxy-2-naphthoate polyprenyltransferase: FCF25_13570.
Step 9: Demethylmenaquinol => Menaquinol. Reaction R09736. No gene is listed for this step.

[Reaction sequence 10 (genes listed for only part of it)]
Step 1: Cob(II)yrinate a,c diamide => Adenosyl cobyrinate a,c diamide. 2 ATP + 2 Cob(II)yrinate a,c diamide + [Reduced NADPH---hemoprotein reductase] <=> 2 Triphosphate + 2 Adenosyl cobyrinate a,c diamide + [Oxidized NADPH---hemoprotein reductase] (R12184, EC 2.5.1.17). Catalysed by cob(I)alamin adenosyltransferase: FCF25_04405; cob(I)alamin adenosyltransferase: FCF25_09810.
Step 2: Adenosyl cobyrinate a,c diamide => Adenosyl cobyrinate hexaamide. Adenosyl cobyrinate a,c diamide + 4 L-Glutamine + 4 ATP + 4 H2O <=> Adenosyl cobyrinate hexaamide + 4 L-Glutamate + 4 Orthophosphate + 4 ADP (R05225, EC 6.3.5.10). Catalysed by adenosylcobyric acid synthase: FCF25_09820.
Step 3: Adenosyl cobyrinate hexaamide => Adenosyl cobinamide. ATP + Adenosyl cobyrinate hexaamide + (R)-1-Aminopropan-2-ol <=> ADP + Orthophosphate + Adenosyl cobinamide (R07302, EC 6.3.1.10). Catalysed by adenosylcobinamide-phosphate synthase: cobD (FCF25_09755).
Step 4: Adenosyl cobinamide => Adenosyl cobinamide phosphate. Reaction R05221 or R06558. No gene is listed for this step.
- Alternative to steps 3-4: Adenosyl cobyrinate hexaamide => Adenosyl cobinamide phosphate. Adenosyl cobyrinate hexaamide + D-1-Aminopropan-2-ol O-phosphate + ATP <=> Adenosyl cobinamide phosphate + ADP + Orthophosphate (R06529, EC 6.3.1.10). Catalysed by adenosylcobinamide-phosphate synthase: cobD.
Step 5: Adenosyl cobinamide phosphate => Adenosine-GDP-cobinamide. Reaction R05222. No gene is listed for this step.
Step 6: New starting compound: Dimethylbenzimidazole => N1-(5-Phospho-alpha-D-ribosyl)-5,6-dimethylbenzimidazole. Reaction R04148. No gene is listed for this step.
Step 7: N1-(5-Phospho-alpha-D-ribosyl)-5,6-dimethylbenzimidazole => alpha-Ribazole. Reaction R04594. No gene is listed for this step.
Step 8: Adenosine-GDP-cobinamide + alpha-Ribazole => Cobamide coenzyme. Cobamide coenzyme + GMP <=> Adenosine-GDP-cobinamide + alpha-Ribazole (R05223, EC 2.7.8.26). Catalysed by adenosylcobinamide-GDP ribazoletransferase: cobS (FCF25_09760).

[Reaction sequence 11 (genes listed for only part of it)]
Step 1: GTP => 2,5-Diamino-6-(5-phospho-D-ribosylamino)pyrimidin-4(3H)-one. Reaction R00425. No gene is listed for this step.
Step 2: 2,5-Diamino-6-(5-phospho-D-ribosylamino)pyrimidin-4(3H)-one => 2,5-Diamino-6-(5-phospho-D-ribitylamino)pyrimidin-4(3H)-one. 2,5-Diamino-6-(5-phospho-D-ribosylamino)pyrimidin-4(3H)-one + NADH + H+ <=> 2,5-Diamino-6-(5-phospho-D-ribitylamino)pyrimidin-4(3H)-one + NAD+ (R09375, EC 1.1.1.302). Catalysed by 2,5-diamino-6-(ribosylamino)-4(3H)-pyrimidinone 5'-phosphate reductase: FCF25_14180. Alternatively: 2,5-Diamino-6-(5-phospho-D-ribosylamino)pyrimidin-4(3H)-one + NADPH + H+ <=> 2,5-Diamino-6-(5-phospho-D-ribitylamino)pyrimidin-4(3H)-one + NADP+ (R09376, EC 1.1.1.302). Catalysed by 2,5-diamino-6-(ribosylamino)-4(3H)-pyrimidinone 5'-phosphate reductase: FCF25_14180.
Step 3: 2,5-Diamino-6-(5-phospho-D-ribitylamino)pyrimidin-4(3H)-one => 5-Amino-6-(5'-phospho-D-ribitylamino)uracil. Reaction R09377. No gene is listed for this step.
Step 4: 5-Amino-6-(5'-phospho-D-ribitylamino)uracil => 5-Amino-6-(1-D-ribitylamino)uracil. Reaction R07280. No gene is listed for this step.
Step 5: New starting compound: D-Ribulose 5-phosphate => L-3,4-Dihydroxybutan-2-one 4-phosphate. D-Ribulose 5-phosphate <=> L-3,4-Dihydroxybutan-2-one 4-phosphate + Formate (R07281, EC 4.1.99.12). Catalysed by 3,4-dihydroxy 2-butanone 4-phosphate synthase: ribB (FCF25_08500).
Step 6: 5-Amino-6-(1-D-ribitylamino)uracil + L-3,4-Dihydroxybutan-2-one 4-phosphate => 6,7-Dimethyl-8-(D-ribityl)lumazine. 5-Amino-6-(1-D-ribitylamino)uracil + L-3,4-Dihydroxybutan-2-one 4-phosphate <=> 6,7-Dimethyl-8-(D-ribityl)lumazine + 2 H2O + Orthophosphate (R04457, EC 2.5.1.78). Catalysed by 6,7-dimethyl-8-ribityllumazine synthase: FCF25_12670.
Step 7: 6,7-Dimethyl-8-(D-ribityl)lumazine => Riboflavin. 2 6,7-Dimethyl-8-(D-ribityl)lumazine <=> Riboflavin + 5-Amino-6-(1-D-ribitylamino)uracil (R00066, EC 2.5.1.9). Catalysed by riboflavin synthase: FCF25_08645.
Step 8: Riboflavin => FMN. Reaction R00549. No gene is listed for this step.
Step 9: FMN => FAD. Reaction R00161. No gene is listed for this step.

[Reaction sequence 12 (genes listed for only part of it)]
Step 1: L-Valine <=> 3-Methyl-2-oxobutanoic acid. L-Valine + 2-Oxoglutarate <=> 3-Methyl-2-oxobutanoic acid + L-Glutamate (R01214, EC 2.6.1.42). Catalysed by branched-chain amino acid aminotransferase: FCF25_08490, FCF25_10950.
Step 2: 3-Methyl-2-oxobutanoic acid => 2-Dehydropantoate. Reaction R01226 (panB), as in step 1 of reaction sequence 1.
Step 3: 2-Dehydropantoate => (R)-Pantoate. Reaction R02472 (FCF25_07005), as in step 2 of reaction sequence 1.
Step 4: New starting compound: L-Aspartate => beta-Alanine. L-Aspartate <=> beta-Alanine + CO2 (R00489, EC 4.1.1.11). Catalysed by tyrosine decarboxylase / aspartate 1-decarboxylase: mfnA (FCF25_10535).
Step 5: (R)-Pantoate + beta-Alanine => Pantothenate. Reaction R02473. No gene is listed for this step.

[Reaction sequence 13 (genes listed for only part of it)]
Step 1: Tetrahydrofolate => 5,10-Methylenetetrahydrofolate. 5,10-Methylenetetrahydrofolate + Glycine + H2O <=> Tetrahydrofolate + L-Serine (R00945, EC 2.1.2.1). Catalysed by glycine hydroxymethyltransferase: FCF25_05510.
Step 2: 5,10-Methylenetetrahydrofolate <=> 5,10-Methenyltetrahydrofolate. 5,10-Methylenetetrahydrofolate + NADP+ <=> 5,10-Methenyltetrahydrofolate + NADPH (R01220, EC 1.5.1.5). Catalysed by methylenetetrahydrofolate dehydrogenase (NADP+) / methenyltetrahydrofolate cyclohydrolase: FCF25_05520.
Step 3: 5,10-Methenyltetrahydrofolate <=> 10-Formyltetrahydrofolate. 5,10-Methenyltetrahydrofolate + H2O <=> 10-Formyltetrahydrofolate + H+ (R01655, EC 3.5.4.9). Catalysed by methylenetetrahydrofolate dehydrogenase (NADP+) / methenyltetrahydrofolate cyclohydrolase: FCF25_05520.
Step 4: 10-Formyltetrahydrofolate => Tetrahydrofolate. Reaction R00943. No gene is listed for this step.

[Reaction sequence 14 (genes listed for only part of it)]
Step 1: Siroheme => 12,18-Didecarboxysiroheme. Siroheme <=> 12,18-Didecarboxysiroheme + 2 CO2 (R12000, EC 4.1.1.111). Catalysed by siroheme decarboxylase: FCF25_02595, FCF25_03635.
Step 2: 12,18-Didecarboxysiroheme => Fe-coproporphyrin III. Reaction R12001. No gene is listed for this step.
Step 3: Fe-coproporphyrin III => Heme. Fe-coproporphyrin III + 2 Hydrogen peroxide <=> Heme + 2 CO2 + 4 H2O (R11522, EC 1.3.98.5). Catalysed by hydrogen peroxide-dependent heme synthase: FCF25_01060.

[Reaction sequence 15 (genes listed for only part of it)]
Step 1: Octanoyl-[acp] => [Lipoyl-carrier protein E2]-N6-octanoyl-L-lysine. Reaction R12427. No gene is listed for this step.
Step 2: [Lipoyl-carrier protein E2]-N6-octanoyl-L-lysine => Enzyme N6-(dihydrolipoyl)lysine. [Lipoyl-carrier protein E2]-N6-octanoyl-L-lysine + [Fe-S] cluster scaffold protein carrying a [4Fe-4S]2+ cluster + 2 S-Adenosyl-L-methionine + 2 Reduced [2Fe-2S] ferredoxin + 8 H+ <=> Enzyme N6-(dihydrolipoyl)lysine + [Fe-S] cluster scaffold protein + 2 Hydrogen sulfide + 4 Fe2+ + 2 L-Methionine + 2 5'-Deoxyadenosine + 2 Oxidized [2Fe-2S] ferredoxin (R12423, EC 2.8.1.8). Catalysed by lipoyl synthase: lipA (FCF25_06345).
Step 3: From the substrate of step 1: Octanoyl-[acp] => [Glycine cleavage system H]-N6-octanoyl-L-lysine. Reaction R12428. No gene is listed for this step.
Step 4: [Glycine cleavage system H]-N6-octanoyl-L-lysine => Dihydrolipoylprotein. [Glycine cleavage system H]-N6-octanoyl-L-lysine + [Fe-S] cluster scaffold protein carrying a [4Fe-4S]2+ cluster + 2 S-Adenosyl-L-methionine + 2 Reduced [2Fe-2S] ferredoxin + 8 H+ <=> Dihydrolipoylprotein + [Fe-S] cluster scaffold protein + 2 Hydrogen sulfide + 4 Fe2+ + 2 L-Methionine + 2 5'-Deoxyadenosine + 2 Oxidized [2Fe-2S] ferredoxin (R12424, EC 2.8.1.8). Catalysed by lipoyl synthase: lipA.

[Further reactions]
- Sirohydrochlorin => Cobalt-sirohydrochlorin. Sirohydrochlorin + Cobalt ion <=> Cobalt-sirohydrochlorin + 2 H+ (R05807, EC 4.99.1.3). Catalysed by sirohydrochlorin cobaltochelatase: FCF25_12835.
- Cobyrinate => Cob(II)yrinate a,c diamide. Cobyrinate + 2 L-Glutamine + 2 ATP + 2 H2O <=> Cob(II)yrinate a,c diamide + 2 L-Glutamate + 2 ADP + 2 Orthophosphate (R05815, EC 6.3.5.11). Catalysed by cobyrinic acid a,c-diamide synthase: FCF25_09795.
- Hydrogenobyrinate => Hydrogenobyrinate a,c diamide. Hydrogenobyrinate + 2 L-Glutamine + 2 ATP + 2 H2O <=> Hydrogenobyrinate a,c diamide + 2 Orthophosphate + 2 L-Glutamate + 2 ADP (R05224, EC 6.3.5.9). Catalysed by cobyrinic acid a,c-diamide synthase: FCF25_09795.
- 3-Ketoglutaryl-[acp] methyl ester => 3-Hydroxyglutaryl-[acp] methyl ester. 3-Ketoglutaryl-[acp] methyl ester + NADPH + H+ <=> 3-Hydroxyglutaryl-[acp] methyl ester + NADP+ (R10116, EC 1.1.1.100). Catalysed by 3-oxoacyl-[acyl-carrier protein] reductase: FCF25_07990, FCF25_12140.
- 3-Ketopimeloyl-[acp] methyl ester => 3-Hydroxypimeloyl-[acp] methyl ester. 3-Ketopimeloyl-[acp] methyl ester + NADPH + H+ <=> 3-Hydroxypimeloyl-[acp] methyl ester + NADP+ (R10120, EC 1.1.1.100). Catalysed by 3-oxoacyl-[acyl-carrier protein] reductase: FCF25_07990, FCF25_12140.
- Adenylyl-[sulfur-carrier protein] => Thiocarboxy-[sulfur-carrier protein]. [Enzyme]-S-sulfanylcysteine + Adenylyl-[sulfur-carrier protein] + Reduced acceptor <=> AMP + Thiocarboxy-[sulfur-carrier protein] + [Enzyme]-cysteine + Acceptor (R07461, EC 2.8.1.4). Catalysed by tRNA uracil 4-sulfurtransferase: FCF25_15195.
- Thiamin monophosphate => Thiamin diphosphate. ATP + Thiamin monophosphate <=> ADP + Thiamin diphosphate (R00617, EC 2.7.4.16). Catalysed by thiamine-monophosphate kinase: thiL (FCF25_01105).
- 3-Hydroxy-L-kynurenine => 3-Hydroxyanthranilate. 3-Hydroxy-L-kynurenine + H2O <=> 3-Hydroxyanthranilate + L-Alanine (R02668, EC 3.7.1.3). Catalysed by kynureninase: kynU (FCF25_13985).
- Deamino-NAD+ => NAD+. ATP + Deamino-NAD+ + Ammonia <=> AMP + Diphosphate + NAD+ (R00189, EC 6.3.1.5). Catalysed by NAD+ synthase: FCF25_00975.
- 6-(Hydroxymethyl)-7,8-dihydropterin => Dihydropteroate. 6-(Hydroxymethyl)-7,8-dihydropterin + 4-Aminobenzoate <=> Dihydropteroate + H2O (R03066, EC 2.5.1.15). Catalysed by dihydropteroate synthase: folP (FCF25_05805).
- 6-Hydroxymethyl-7,8-dihydropterin diphosphate => Dihydropteroate. 6-Hydroxymethyl-7,8-dihydropterin diphosphate + 4-Aminobenzoate <=> Diphosphate + Dihydropteroate (R03067, EC 2.5.1.15). Catalysed by dihydropteroate synthase: folP.
- Dihydrofolate <=> Tetrahydrofolate. Tetrahydrofolate + NAD+ <=> Dihydrofolate + NADH + H+ (R00936, EC 1.5.1.3). Catalysed by dihydrofolate reductase: FCF25_05900.
- Dihydrofolate <=> Tetrahydrofolate. Tetrahydrofolate + NADP+ <=> Dihydrofolate + NADPH + H+ (R00939, EC 1.5.1.3). Catalysed by dihydrofolate reductase: FCF25_05900.
- UDP-glucose => UDP-glucuronate. UDP-glucose + H2O + 2 NAD+ <=> UDP-glucuronate + 2 NADH + 2 H+ (R00286, EC 1.1.1.22). Catalysed by UDPglucose 6-dehydrogenase: FCF25_02055, FCF25_09875.
- L-Tyrosine => Tyramine. L-Tyrosine <=> Tyramine + CO2 (R00736, EC 4.1.1.25). Catalysed by tyrosine decarboxylase / aspartate 1-decarboxylase: mfnA.
- 3-Aminopropanal => beta-Alanine. 3-Aminopropanal + NAD+ + H2O <=> beta-Alanine + NADH + H+ (R00904, EC 1.2.1.3). Catalysed by aldehyde dehydrogenase (NAD+): FCF25_13795.
- Dihydrolipoylprotein => Enzyme N6-(dihydrolipoyl)lysine. Dihydrolipoylprotein + Lipoyl-carrier protein E2 <=> Glycine cleavage system H + Enzyme N6-(dihydrolipoyl)lysine (R12432, EC 2.3.1.204). Catalysed by lipoyl-[GcvH]:protein N-lipoyltransferase: FCF25_00450.
- D-Ribose 5-phosphate + D-Glyceraldehyde 3-phosphate + L-Glutamine => Pyridoxal phosphate. D-Ribose 5-phosphate + D-Glyceraldehyde 3-phosphate + L-Glutamine <=> Pyridoxal phosphate + L-Glutamate + 3 H2O + Orthophosphate (R10089, EC 4.3.3.6). Catalysed by pyridoxal 5'-phosphate synthase pdxS subunit: pdxS (FCF25_03535); pyridoxal 5'-phosphate synthase pdxT subunit: pdxT (FCF25_08125).
- Heme => Heme O. Heme + H2O + trans,trans-Farnesyl diphosphate <=> Heme O + Diphosphate (R07411, EC 2.5.1.141). Catalysed by heme o synthase: FCF25_12765.
- Heme O => Heme A. Heme O + H2O + 2 Acceptor <=> Heme A + 2 Reduced acceptor (R07412, EC 1.17.99.9). Catalysed by heme a synthase: FCF25_04190.
- 7,8-Dihydroneopterin 3'-triphosphate => 6-Pyruvoyltetrahydropterin. 7,8-Dihydroneopterin 3'-triphosphate <=> 6-Pyruvoyltetrahydropterin + Triphosphate (R04286, EC 4.2.3.12). Catalysed by 6-pyruvoyltetrahydropterin/6-carboxytetrahydropterin synthase: FCF25_00140, FCF25_13040.
- NAD+ => NADP+. ATP + NAD+ <=> ADP + NADP+ (R00104, EC 2.7.1.23). Catalysed by NAD+ kinase: FCF25_03410, FCF25_11170.
- Dihydrofolate <=> Folate. Dihydrofolate + NAD+ <=> Folate + NADH + H+ (R02235, EC 1.5.1.3). Catalysed by dihydrofolate reductase: FCF25_05900.
- Folate => Tetrahydrofolate. Tetrahydrofolate + 2 NAD+ <=> Folate + 2 NADH + 2 H+ (R00937, EC 1.5.1.3). Catalysed by dihydrofolate reductase: FCF25_05900.
- Folate => Tetrahydrofolate. Tetrahydrofolate + 2 NADP+ <=> Folate + 2 NADPH + 2 H+ (R00940, EC 1.5.1.3). Catalysed by dihydrofolate reductase: FCF25_05900.
- Dihydrofolate <=> Folate. Dihydrofolate + NADP+ <=> Folate + NADPH + H+ (R02236, EC 1.5.1.3). Catalysed by dihydrofolate reductase: FCF25_05900.
- Enzyme N6-(dihydrolipoyl)lysine <=> Enzyme N6-(lipoyl)lysine. Enzyme N6-(dihydrolipoyl)lysine + NAD+ <=> Enzyme N6-(lipoyl)lysine + NADH + H+ (R07618, EC 1.8.1.4). Catalysed by dihydrolipoyl dehydrogenase: lpdA (FCF25_06375).
- L-Methionine => S-Adenosyl-L-methionine. Orthophosphate + Diphosphate + S-Adenosyl-L-methionine <=> ATP + L-Methionine + H2O (R00177, EC 2.5.1.6). Catalysed by S-adenosylmethionine synthetase: FCF25_15190.
- Nicotinate => Nicotinate D-ribonucleotide. Nicotinate D-ribonucleotide + Diphosphate + ADP + Orthophosphate <=> Nicotinate + 5-Phospho-alpha-D-ribose 1-diphosphate + ATP + H2O + H+ (R01724, EC 6.3.4.21). Catalysed by nicotinate phosphoribosyltransferase: FCF25_00490.
- Cob(I)alamin => Cobamide coenzyme. ATP + Cob(I)alamin <=> Triphosphate + Cobamide coenzyme (R01492, EC 2.5.1.17). Catalysed by cob(I)alamin adenosyltransferase: FCF25_04405; cob(I)alamin adenosyltransferase: FCF25_09810.
- Octanoic acid => [Lipoyl-carrier protein E2]-N6-octanoyl-L-lysine. ATP + Octanoic acid + Lipoyl-carrier protein E2 <=> [Lipoyl-carrier protein E2]-N6-octanoyl-L-lysine + AMP + Diphosphate (R12429, EC 6.3.1.20). Catalysed by lipoate---protein ligase: FCF25_09655.
- 7,8-Dihydrobiopterin => Tetrahydrobiopterin. Tetrahydrobiopterin + NADP+ <=> 7,8-Dihydrobiopterin + NADPH + H+ (R11765, EC 1.5.1.3). Catalysed by dihydrofolate reductase: FCF25_05900.

Name of this pathway: Biosynthesis of cofactors - Haloprofundus sp. MHR1
KEGG pathway halm01240
Class: Pathway map

[Modules complete in this genome]
- Adenine ribonucleotide biosynthesis, IMP => ADP,ATP (M00049)
- De novo pyrimidine biosynthesis, glutamine (+ PRPP) => UMP (M00051)
- Pyrimidine ribonucleotide biosynthesis, UMP => UDP/UTP,CDP/CTP (M00052)
- F420 biosynthesis, archaea (M00378)
- Molybdenum cofactor biosynthesis, GTP => molybdenum cofactor (M00880)
- Coenzyme A biosynthesis, archaea, 2-oxoisovalerate => 4-phosphopantoate => CoA (M00914)
- Pyridoxal phosphate biosynthesis, R5P + glyceraldehyde-3P + glutamine => pyridoxal-P (M00916)
